Pathway: Microbial metabolism in diverse environments - Anaeromyxobacter oryzae (part 2 of 2)
KEGG pathway aory01120
Organism: Anaeromyxobacter oryzae (Prokaryotes > Bacteria > Myxococcota > Anaeromyxobacter)
The steps and any description are KEGG's general ones. This genome's genes are matched to them by orthology.

Further reactions:
- Oxaloacetate <=> Phosphoenolpyruvate. ITP + Oxaloacetate <=> IDP + Phosphoenolpyruvate + CO2 (R00726, EC 4.1.1.32). Catalysed by phosphoenolpyruvate carboxykinase (GTP): pckG.
- L-Glutamate <=> L-Glutamine. 2 L-Glutamate + NADP+ <=> L-Glutamine + 2-Oxoglutarate + NADPH + H+ (R00114, EC 1.4.1.13). Catalysed by glutamate synthase (NADPH) large chain: gltB; glutamate synthase (NADPH) small chain: gltD.
- L-Glutamate <=> 2-Oxoglutarate. L-Glutamate + NAD+ + H2O <=> 2-Oxoglutarate + Ammonia + NADH + H+ (R00243, EC 1.4.1.2, 1.4.1.3). Catalysed by glutamate dehydrogenase (NAD(P)+): AMOR_56170; glutamate dehydrogenase: AMOR_14780.
- 2-Oxoglutarate <=> Succinyl-CoA. 2-Oxoglutarate + CoA + NAD+ <=> Succinyl-CoA + CO2 + NADH + H+ (R08549, EC 1.2.1.105). Catalysed by 2-oxoglutarate dehydrogenase E1 component: sucA (AMOR_34500); dihydrolipoyl dehydrogenase: AMOR_56680; 2-oxoglutarate dehydrogenase E2 component (dihydrolipoamide succinyltransferase): AMOR_34510.
- L-Glutamate <=> L-Glutamyl-tRNA(Glu). tRNA(Glu) + L-Glutamate + ATP <=> L-Glutamyl-tRNA(Glu) + Diphosphate + AMP (R05578, EC 6.1.1.17). Catalysed by glutamyl-tRNA synthetase: gltX (AMOR_08760), gluQ (AMOR_28800).
- L-Glutamyl-tRNA(Glu) <=> (S)-4-Amino-5-oxopentanoate. L-Glutamyl-tRNA(Glu) + NADPH + H+ <=> (S)-4-Amino-5-oxopentanoate + tRNA(Glu) + NADP+ (R04109, EC 1.2.1.70). Catalysed by glutamyl-tRNA reductase: hemA_1 (AMOR_07480).
- (S)-4-Amino-5-oxopentanoate <=> 5-Aminolevulinate. 5-Aminolevulinate <=> (S)-4-Amino-5-oxopentanoate (R02272, EC 5.4.3.8). Catalysed by glutamate-1-semialdehyde 2,1-aminomutase: hemL2 (AMOR_24930).
- 5-Aminolevulinate <=> Porphobilinogen. 2 5-Aminolevulinate <=> Porphobilinogen + 2 H2O (R00036, EC 4.2.1.24). Catalysed by porphobilinogen synthase: hemB (AMOR_06980).
- Porphobilinogen <=> Hydroxymethylbilane. 4 Porphobilinogen + H2O <=> Hydroxymethylbilane + 4 Ammonia (R00084, EC 2.5.1.61). Catalysed by hydroxymethylbilane synthase: hemC (AMOR_07470).
- Uroporphyrinogen III <=> Precorrin 2. 2 S-Adenosyl-L-methionine + Uroporphyrinogen III <=> 2 S-Adenosyl-L-homocysteine + Precorrin 2 (R03194, EC 2.1.1.107). Catalysed by uroporphyrin-III C-methyltransferase / precorrin-2 dehydrogenase / sirohydrochlorin ferrochelatase: cysG3 (AMOR_01670).
- Precorrin 2 <=> Sirohydrochlorin. Precorrin 2 + NAD+ <=> Sirohydrochlorin + NADH + H+ (R03947, EC 1.3.1.76). Catalysed by uroporphyrin-III C-methyltransferase / precorrin-2 dehydrogenase / sirohydrochlorin ferrochelatase: cysG3.
- 3-Phospho-D-glycerate <=> 3-Phosphonooxypyruvate. 3-Phospho-D-glycerate + NAD+ <=> 3-Phosphonooxypyruvate + NADH + H+ (R01513, EC 1.1.1.95). Catalysed by D-3-phosphoglycerate dehydrogenase / 2-oxoglutarate reductase: AMOR_02260, serA (AMOR_51660).
- D-Fructose 6-phosphate <=> D-Erythrose 4-phosphate. D-Fructose 6-phosphate + Orthophosphate <=> Acetyl phosphate + D-Erythrose 4-phosphate + H2O (R00761, EC 4.1.2.22). Catalysed by xylulose-5-phosphate/fructose-6-phosphate phosphoketolase: AMOR_04600.
- D-Fructose 6-phosphate <=> D-Fructose 1,6-bisphosphate. Diphosphate + D-Fructose 6-phosphate <=> Orthophosphate + D-Fructose 1,6-bisphosphate (R00764, EC 2.7.1.90). Catalysed by ATP-dependent phosphofructokinase / diphosphate-dependent phosphofructokinase: AMOR_00760.
- D-Ribose 5-phosphate <=> 5-Phospho-alpha-D-ribose 1-diphosphate. ATP + D-Ribose 5-phosphate <=> AMP + 5-Phospho-alpha-D-ribose 1-diphosphate (R01049, EC 2.7.6.1). Catalysed by ribose-phosphate pyrophosphokinase: AMOR_12700, prsA (AMOR_26470).
- L-Serine <=> O-Acetyl-L-serine. L-Serine + Acetyl-CoA <=> O-Acetyl-L-serine + CoA (R00586, EC 2.3.1.30). Catalysed by serine O-acetyltransferase: AMOR_51850.
- Hydrogen sulfide + O-Acetyl-L-serine <=> Acetate + L-Cysteine. O-Acetyl-L-serine + Hydrogen sulfide <=> L-Cysteine + Acetate (R00897, EC 2.5.1.47). Catalysed by cysteine synthase: cysK (AMOR_01720), cysK1_1 (AMOR_49710), cysK1_2 (AMOR_51840).
- L-Serine <=> 5,10-Methylenetetrahydromethanopterin. L-Serine + 5,6,7,8-Tetrahydromethanopterin <=> 5,10-Methylenetetrahydromethanopterin + Glycine + H2O (R09099, EC 2.1.2.1). Catalysed by glycine hydroxymethyltransferase: glyA.
- 2-Phospho-D-glycerate <=> 3-Phospho-D-glycerate (R01518, EC 5.4.2.12). Catalysed by 2,3-bisphosphoglycerate-independent phosphoglycerate mutase: gpmI (AMOR_27910).
- alpha-D-Glucose 6-phosphate <=> beta-D-Fructose 6-phosphate (R02740, EC 5.3.1.9). Catalysed by glucose-6-phosphate isomerase: pgi.
- Homogentisate <=> 4-Maleylacetoacetate. Homogentisate + Oxygen <=> 4-Maleylacetoacetate (R02519, EC 1.13.11.5). Catalysed by homogentisate 1,2-dioxygenase: AMOR_38260.
- 4-Maleylacetoacetate <=> 4-Fumarylacetoacetate (R03181, EC 5.2.1.2). Catalysed by maleylacetoacetate isomerase: uptB (AMOR_38280).
- 4-Hydroxybenzoate <=> Phenol. 4-Hydroxybenzoate <=> Phenol + CO2 (R01238, EC 4.1.1.61). Catalysed by flavin prenyltransferase: ubiX (AMOR_20950).
- Formate <=> CO2. Formate + NAD+ <=> H+ + CO2 + NADH (R00519, EC 1.17.1.9). Catalysed by formate dehydrogenase major subunit: AMOR_00920, fdoG (AMOR_16620), AMOR_34930; formate dehydrogenase iron-sulfur subunit: fdnH (AMOR_16630), AMOR_34920; formate dehydrogenase subunit gamma: fdoI (AMOR_16640).
- Formaldehyde <=> Formate. Formaldehyde + NAD+ + H2O <=> Formate + NADH + H+ (R00604, EC 1.2.1.46). Catalysed by glutathione-independent formaldehyde dehydrogenase: AMOR_34630.
- Formaldehyde <=> Formate. 2 Formaldehyde + H2O <=> Formate + Methanol (R00614, EC 1.2.98.1). Catalysed by formaldehyde dismutase / methanol dehydrogenase: AMOR_45610.
- L-Aspartate 4-semialdehyde <=> (2S,4S)-4-Hydroxy-2,3,4,5-tetrahydrodipicolinate. L-Aspartate 4-semialdehyde + Pyruvate <=> (2S,4S)-4-Hydroxy-2,3,4,5-tetrahydrodipicolinate + H2O (R10147, EC 4.3.3.7). Catalysed by 4-hydroxy-tetrahydrodipicolinate synthase: dapA (AMOR_29340).
- 3-Hydroxypimeloyl-CoA <=> 3-Oxopimeloyl-CoA. 3-Hydroxypimeloyl-CoA + NAD+ <=> 3-Oxopimeloyl-CoA + NADH + H+ (R05305, EC 1.1.1.35). Catalysed by 3-hydroxyacyl-CoA dehydrogenase / enoyl-CoA hydratase / 3-hydroxybutyryl-CoA epimerase: fadJ; 3-hydroxyacyl-CoA dehydrogenase: AMOR_05020.
- 3-Oxopimeloyl-CoA <=> Glutaryl-CoA. 3-Oxopimeloyl-CoA + CoA <=> Glutaryl-CoA + Acetyl-CoA (R05586, EC 2.3.1.16). Catalysed by acetyl-CoA acyltransferase: AMOR_05010, fadI.
- Xanthine <=> Urate. Xanthine + NAD+ + H2O <=> Urate + NADH + H+ (R02103, EC 1.17.1.4). Catalysed by xanthine dehydrogenase YagT iron-sulfur-binding subunit: AMOR_21860.
- Urea <=> HCO3- + Ammonia. Urea + 2 H2O <=> HCO3- + 2 Ammonia (R13420, EC 3.5.1.5). Catalysed by urease subunit alpha: ureC (AMOR_23470); urease subunit gamma/beta: ureAB (AMOR_23480).
- Ammonia <=> L-Glutamine. ATP + L-Glutamate + Ammonia <=> ADP + Orthophosphate + L-Glutamine (R00253, EC 6.3.1.2). Catalysed by glutamine synthetase: glnA (AMOR_23880).
- Acrylic acid <=> Acrylamide. Acrylic acid + Ammonia <=> Acrylamide + H2O (R05551, EC 3.5.1.4). Catalysed by amidase: AMOR_40160.
- O-Succinyl-L-homoserine + Hydrogen sulfide <=> L-Homocysteine + Succinate (R01288, EC 2.5.1.48). Catalysed by cystathionine gamma-synthase: AMOR_00750, metB_1 (AMOR_13910).
- Hydrogen sulfide <=> Polysulfide. n Hydrogen sulfide + n Quinone <=> Polysulfide + n Hydroquinone (R10152, EC 1.8.5.4). Catalysed by sulfide:quinone oxidoreductase: AMOR_12480.
- Nitrogen <=> Ammonia. 16 ATP + Nitrogen + 8 Reduced ferredoxin + 8 H+ + 16 H2O <=> 16 Orthophosphate + 16 ADP + 8 Oxidized ferredoxin + 2 Ammonia + Hydrogen (R05185, EC 1.18.6.1). Catalysed by nitrogenase molybdenum-iron protein alpha chain: nifD; nitrogenase iron protein NifH: nifH_1, nifH_2; nitrogenase molybdenum-iron protein beta chain: nifK.
- Thiosulfate <=> Sulfite. Thiosulfate + Cyanide ion <=> Sulfite + Thiocyanate (R01931, EC 2.8.1.1). Catalysed by thiosulfate/3-mercaptopyruvate sulfurtransferase: AMOR_47130.
- Thiosulfate <=> Hydrogen sulfide. Thiosulfate + Menaquinol <=> Sulfite + Hydrogen sulfide + Menaquinone (R10149, EC 1.8.5.5). Catalysed by thiosulfate reductase / polysulfide reductase chain A: AMOR_50280, AMOR_50350.
- D-Glucose 1-phosphate <=> UDP-glucose. UTP + D-Glucose 1-phosphate <=> Diphosphate + UDP-glucose (R00289, EC 2.7.7.9). Catalysed by UTP--glucose-1-phosphate uridylyltransferase: AMOR_11790.
- UDP-glucose <=> UDP-glucuronate. UDP-glucose + H2O + 2 NAD+ <=> UDP-glucuronate + 2 NADH + 2 H+ (R00286, EC 1.1.1.22). Catalysed by UDPglucose 6-dehydrogenase: ugd_1 (AMOR_10850), ugd_2 (AMOR_24510).
- O-Phospho-L-serine <=> L-Serine. O-Phospho-L-serine + H2O <=> L-Serine + Orthophosphate (R00582, EC 3.1.3.3). Catalysed by phosphoserine / homoserine phosphotransferase: thrH (AMOR_39140).
- Ethanol <=> Acetaldehyde. Ethanol + NADP+ <=> Acetaldehyde + NADPH + H+ (R00746, EC 1.1.1.2). Catalysed by alcohol dehydrogenase (NADP+): AMOR_02320, mtd (AMOR_40530).
- Ethanol <=> Acetaldehyde. Ethanol + NAD+ <=> Acetaldehyde + NADH + H+ (R00754, EC 1.1.1.1). Catalysed by alcohol dehydrogenase: AMOR_47090; alcohol dehydrogenase, propanol-preferring: AMOR_03230, AMOR_21680; alcohol dehydrogenase: dhaT (AMOR_45740).
- D-Fructose 1-phosphate <=> Glycerone phosphate. D-Fructose 1-phosphate <=> Glycerone phosphate + D-Glyceraldehyde (R02568, EC 4.1.2.13). Catalysed by fructose 1,6-bisphosphate aldolase/phosphatase: AMOR_12520; fructose-bisphosphate aldolase, class I: AMOR_07650.
- beta-D-Glucose <=> beta-D-Glucose 6-phosphate. Polyphosphate + beta-D-Glucose <=> Polyphosphate + beta-D-Glucose 6-phosphate (R02187, EC 2.7.1.63). Catalysed by polyphosphate glucokinase: AMOR_49310.
- alpha-D-Glucose <=> alpha-D-Glucose 6-phosphate. Polyphosphate + alpha-D-Glucose <=> Polyphosphate + alpha-D-Glucose 6-phosphate (R02189, EC 2.7.1.63). Catalysed by polyphosphate glucokinase: AMOR_49310.
- D-Glucose 1-phosphate <=> alpha-D-Glucose 6-phosphate (R00959, EC 5.4.2.2). Catalysed by phosphoglucomutase: AMOR_00060; phosphomannomutase / phosphoglucomutase: AMOR_26950.
- Butanoyl-CoA <=> Crotonoyl-CoA. Butanoyl-CoA + FAD <=> FADH2 + Crotonoyl-CoA (R01175, EC 1.3.8.1). Catalysed by butyryl-CoA dehydrogenase: mmgC (AMOR_55300), AMOR_55310.
- myo-Inositol <=> 2,4,6/3,5-Pentahydroxycyclohexanone. myo-Inositol + NAD+ <=> 2,4,6/3,5-Pentahydroxycyclohexanone + NADH + H+ (R01183, EC 1.1.1.18). Catalysed by myo-inositol 2-dehydrogenase / D-chiro-inositol 1-dehydrogenase: AMOR_43990, AMOR_44000.
- 2,4,6/3,5-Pentahydroxycyclohexanone <=> 3D-3,5/4-Trihydroxycyclohexane-1,2-dione. 2,4,6/3,5-Pentahydroxycyclohexanone <=> 3D-3,5/4-Trihydroxycyclohexane-1,2-dione + H2O (R02782, EC 4.2.1.44). Catalysed by inosose dehydratase: AMOR_43900, AMOR_43930.
- 3D-3,5/4-Trihydroxycyclohexane-1,2-dione <=> 5-Deoxy-D-glucuronate. 3D-3,5/4-Trihydroxycyclohexane-1,2-dione + H2O <=> 5-Deoxy-D-glucuronate (R08603, EC 3.7.1.22). Catalysed by 3D-(3,5/4)-trihydroxycyclohexane-1,2-dione acylhydrolase (decyclizing): AMOR_43910.
- 5-Deoxy-D-glucuronate <=> 2-Deoxy-5-keto-D-gluconic acid (R08503, EC 5.3.1.30). Catalysed by 5-deoxy-glucuronate isomerase: AMOR_43890.
- 2-Deoxy-5-keto-D-gluconic acid <=> 2-Deoxy-5-keto-D-gluconic acid 6-phosphate. 2-Deoxy-5-keto-D-gluconic acid + ATP <=> 2-Deoxy-5-keto-D-gluconic acid 6-phosphate + ADP (R05661, EC 2.7.1.92). Catalysed by 5-dehydro-2-deoxygluconokinase: AMOR_43920.
- Benzoyl phosphate <=> Benzoate. Benzoyl phosphate + H2O <=> Benzoate + Orthophosphate (R01421, EC 3.6.1.7). Catalysed by acylphosphatase: acyP (AMOR_33480).
- L-Homoserine <=> O-Phospho-L-homoserine. ATP + L-Homoserine <=> ADP + O-Phospho-L-homoserine (R01771, EC 2.7.1.39). Catalysed by phosphoserine / homoserine phosphotransferase: thrH; homoserine kinase type II: thrB (AMOR_39170).
- O-Phospho-L-homoserine <=> L-Threonine. O-Phospho-L-homoserine + H2O <=> L-Threonine + Orthophosphate (R01466, EC 4.2.3.1). Catalysed by threonine synthase: thrC (AMOR_01690), AMOR_55930.
- L-Threonine <=> Glycine. L-Threonine <=> Glycine + Acetaldehyde (R00751, EC 4.1.2.48). Catalysed by threonine aldolase: ybjU (AMOR_15130), ltaE (AMOR_36740).
- L-Homoserine <=> L-Aspartate 4-semialdehyde. L-Homoserine + NAD+ <=> L-Aspartate 4-semialdehyde + NADH + H+ (R01773, EC 1.1.1.3). Catalysed by homoserine dehydrogenase: hom (AMOR_54920).
- L-Homoserine <=> L-Aspartate 4-semialdehyde. L-Homoserine + NADP+ <=> L-Aspartate 4-semialdehyde + NADPH + H+ (R01775, EC 1.1.1.3). Catalysed by homoserine dehydrogenase: hom.
- L-Homoserine <=> O-Succinyl-L-homoserine. Succinyl-CoA + L-Homoserine <=> CoA + O-Succinyl-L-homoserine (R01777, EC 2.3.1.46). Catalysed by homoserine O-acetyltransferase/O-succinyltransferase: AMOR_52540.
- LL-2,6-Diaminoheptanedioate <=> meso-2,6-Diaminoheptanedioate (R02735, EC 5.1.1.7). Catalysed by diaminopimelate epimerase: dapF (AMOR_32140).
- meso-2,6-Diaminoheptanedioate <=> L-Lysine. meso-2,6-Diaminoheptanedioate <=> L-Lysine + CO2 (R00451, EC 4.1.1.20). Catalysed by diaminopimelate decarboxylase: lysA (AMOR_29330).
- L-Fuculose 1-phosphate <=> (S)-Lactaldehyde + Glycerone phosphate. L-Fuculose 1-phosphate <=> Glycerone phosphate + (S)-Lactaldehyde (R02262, EC 4.1.2.17). Catalysed by L-fuculose-phosphate aldolase: AMOR_29400.
- D-Fructose <=> D-Fructose 1-phosphate. Protein N(pi)-phospho-L-histidine + D-Fructose <=> Protein histidine + D-Fructose 1-phosphate (R03232, EC 2.7.1.202). Catalysed by fructose PTS system EIIBC or EIIC component: AMOR_04430.
- 2-Carboxy-2,5-dihydro-5-oxofuran-2-acetate <=> 2-Oxo-2,3-dihydrofuran-5-acetate. 2-Carboxy-2,5-dihydro-5-oxofuran-2-acetate <=> 2-Oxo-2,3-dihydrofuran-5-acetate + CO2 (R03470, EC 4.1.1.44). Catalysed by 4-carboxymuconolactone decarboxylase: AMOR_40510.
- D-Allose 6-phosphate <=> D-Allulose 6-phosphate (R09030, EC 5.3.1.6). Catalysed by ribose 5-phosphate isomerase B: AMOR_02980, rpiB_1, rpiB_2, rpiB_3.
- 3-Hydroxy-3-(4-methylpent-3-en-1-yl)glutaryl-CoA <=> 7-Methyl-3-oxo-6-octenoyl-CoA. 3-Hydroxy-3-(4-methylpent-3-en-1-yl)glutaryl-CoA <=> 7-Methyl-3-oxo-6-octenoyl-CoA + Acetate (R08090, EC 4.1.3.4). Catalysed by hydroxymethylglutaryl-CoA lyase: mvaB (AMOR_55000).
- 7-Methyl-3-oxo-6-octenoyl-CoA <=> 5-Methylhex-4-enoyl-CoA + Acetyl-CoA. 7-Methyl-3-oxo-6-octenoyl-CoA + CoA <=> 5-Methylhex-4-enoyl-CoA + Acetyl-CoA (R08091, EC 2.3.1.16). Catalysed by acetyl-CoA acyltransferase: AMOR_05010, fadI.
- (2E)-5-Methylhexa-2,4-dienoyl-CoA <=> 3-Hydroxy-5-methylhex-4-enoyl-CoA. (2E)-5-Methylhexa-2,4-dienoyl-CoA + H2O <=> 3-Hydroxy-5-methylhex-4-enoyl-CoA (R08093, EC 4.2.1.17). Catalysed by 3-hydroxyacyl-CoA dehydrogenase / enoyl-CoA hydratase / 3-hydroxybutyryl-CoA epimerase: fadJ.
- 3-Hydroxy-5-methylhex-4-enoyl-CoA <=> 5-Methyl-3-oxo-4-hexenoyl-CoA. 3-Hydroxy-5-methylhex-4-enoyl-CoA + NAD+ <=> 5-Methyl-3-oxo-4-hexenoyl-CoA + NADH + H+ (R08094, EC 1.1.1.35). Catalysed by 3-hydroxyacyl-CoA dehydrogenase / enoyl-CoA hydratase / 3-hydroxybutyryl-CoA epimerase: fadJ.
- 5-Methyl-3-oxo-4-hexenoyl-CoA <=> 3-Methylcrotonyl-CoA. 5-Methyl-3-oxo-4-hexenoyl-CoA + CoA <=> 3-Methylcrotonyl-CoA + Acetyl-CoA (R08095, EC 2.3.1.16). Catalysed by acetyl-CoA acyltransferase: AMOR_05010, fadI.
- O-Phospho-L-serine <=> 3-Phosphonooxypyruvate. O-Phospho-L-serine + 2-Oxoglutarate <=> 3-Phosphonooxypyruvate + L-Glutamate (R04173, EC 2.6.1.52). Catalysed by phosphoserine aminotransferase: serC (AMOR_50440).
- 2,3,4,5-Tetrahydrodipicolinate <=> (2S,4S)-4-Hydroxy-2,3,4,5-tetrahydrodipicolinate. 2,3,4,5-Tetrahydrodipicolinate + NAD+ + H2O <=> (2S,4S)-4-Hydroxy-2,3,4,5-tetrahydrodipicolinate + NADH + H+ (R04198, EC 1.17.1.8). Catalysed by 4-hydroxy-tetrahydrodipicolinate reductase: dapB (AMOR_29350).
- 2,3,4,5-Tetrahydrodipicolinate <=> (2S,4S)-4-Hydroxy-2,3,4,5-tetrahydrodipicolinate. 2,3,4,5-Tetrahydrodipicolinate + NADP+ + H2O <=> (2S,4S)-4-Hydroxy-2,3,4,5-tetrahydrodipicolinate + NADPH + H+ (R04199, EC 1.17.1.8). Catalysed by 4-hydroxy-tetrahydrodipicolinate reductase: dapB.
- Protoanemonin <=> cis-Acetylacrylate. Protoanemonin + H2O <=> cis-Acetylacrylate (R05510, EC 3.1.1.45). Catalysed by carboxymethylenebutenolidase: AMOR_40290.
- 2,3,4,5-Tetrahydrodipicolinate <=> N-Succinyl-2-L-amino-6-oxoheptanedioate. Succinyl-CoA + 2,3,4,5-Tetrahydrodipicolinate + H2O <=> CoA + N-Succinyl-2-L-amino-6-oxoheptanedioate (R04365, EC 2.3.1.117). Catalysed by 2,3,4,5-tetrahydropyridine-2,6-dicarboxylate N-succinyltransferase: dapD (AMOR_17680).
- N-Succinyl-LL-2,6-diaminoheptanedioate <=> N-Succinyl-2-L-amino-6-oxoheptanedioate. N-Succinyl-LL-2,6-diaminoheptanedioate + 2-Oxoglutarate <=> N-Succinyl-2-L-amino-6-oxoheptanedioate + L-Glutamate (R04475, EC 2.6.1.17). Catalysed by acetylornithine/N-succinyldiaminopimelate aminotransferase: argD_2 (AMOR_49350).
- cis-4-Carboxymethylenebut-2-en-4-olide <=> 2-Maleylacetate. cis-4-Carboxymethylenebut-2-en-4-olide + H2O <=> 2-Maleylacetate (R03893, EC 3.1.1.45). Catalysed by carboxymethylenebutenolidase: AMOR_40290.
- Chloroacetic acid <=> Glycolate. Chloroacetic acid + H2O <=> Glycolate + Hydrochloric acid (R05287, EC 3.8.1.2, 3.8.1.3). Catalysed by 2-haloacid dehalogenase: dheII (AMOR_17570); haloacetate dehalogenase: AMOR_03340.
- trans-3-Chloro-2-propene-1-ol <=> trans-3-Chloroallyl aldehyde. trans-3-Chloro-2-propene-1-ol + NAD+ <=> trans-3-Chloroallyl aldehyde + NADH + H+ (R05233, EC 1.1.1.1). Catalysed by alcohol dehydrogenase: AMOR_47090; alcohol dehydrogenase, propanol-preferring: AMOR_03230, AMOR_21680; alcohol dehydrogenase: dhaT.
- cis-3-Chloro-2-propene-1-ol <=> cis-3-Chloroallyl aldehyde. cis-3-Chloro-2-propene-1-ol + NAD+ <=> cis-3-Chloroallyl aldehyde + NADH + H+ (R05234, EC 1.1.1.1). Catalysed by alcohol dehydrogenase: AMOR_47090; alcohol dehydrogenase, propanol-preferring: AMOR_03230, AMOR_21680; alcohol dehydrogenase: dhaT.
- Hydroxylaminobenzene <=> 2-Aminophenol. 2-Aminophenol <=> Hydroxylaminobenzene (R05383, EC 5.4.4.1). Catalysed by (hydroxyamino)benzene mutase: AMOR_31700.
- Benzoylacetyl-CoA <=> Benzoyl-CoA. Benzoylacetyl-CoA + CoA <=> Benzoyl-CoA + Acetyl-CoA (R05506, EC 2.3.1.16). Catalysed by acetyl-CoA acyltransferase: AMOR_05010, fadI.
- Phenylpropanoate <=> cis-3-(Carboxy-ethyl)-3,5-cyclo-hexadiene-1,2-diol. Phenylpropanoate + Oxygen + NADH + H+ <=> cis-3-(Carboxy-ethyl)-3,5-cyclo-hexadiene-1,2-diol + NAD+ (R06782, EC 1.14.12.19). Catalysed by 3-phenylpropionate/trans-cinnamate dioxygenase ferredoxin reductase component: AMOR_20560.
- cis-2-Chloro-4-carboxymethylenebut-2-en-1,4-olide <=> 2-Chloromaleylacetate. cis-2-Chloro-4-carboxymethylenebut-2-en-1,4-olide + H2O <=> 2-Chloromaleylacetate (R05511, EC 3.1.1.45). Catalysed by carboxymethylenebutenolidase: AMOR_40290.
- trans-4-Carboxymethylenebut-2-en-4-olide <=> 2-Maleylacetate. trans-4-Carboxymethylenebut-2-en-4-olide + H2O <=> 2-Maleylacetate (R06838, EC 3.1.1.45). Catalysed by carboxymethylenebutenolidase: AMOR_40290.
- 2,5-Dichloro-carboxymethylenebut-2-en-4-olide <=> 2,5-Dichloro-4-oxohex-2-enedioate. 2,5-Dichloro-carboxymethylenebut-2-en-4-olide + H2O <=> 2,5-Dichloro-4-oxohex-2-enedioate (R06835, EC 3.1.1.45). Catalysed by carboxymethylenebutenolidase: AMOR_40290.
- 1-Hydroxymethylnaphthalene <=> 1-Naphthaldehyde. 1-Hydroxymethylnaphthalene + NAD+ <=> 1-Naphthaldehyde + NADH + H+ (R06917, EC 1.1.1.1). Catalysed by alcohol dehydrogenase: AMOR_47090; alcohol dehydrogenase, propanol-preferring: AMOR_03230, AMOR_21680; alcohol dehydrogenase: dhaT.
- (2-Naphthyl)methanol <=> 2-Naphthaldehyde. (2-Naphthyl)methanol + NAD+ <=> 2-Naphthaldehyde + NADH + H+ (R06927, EC 1.1.1.1). Catalysed by alcohol dehydrogenase: AMOR_47090; alcohol dehydrogenase, propanol-preferring: AMOR_03230, AMOR_21680; alcohol dehydrogenase: dhaT.
- 2-Phenylacetamide <=> Phenylacetic acid. 2-Phenylacetamide + H2O <=> Phenylacetic acid + Ammonia (R02540, EC 3.5.1.4). Catalysed by amidase: AMOR_40160.
- Phenylacetonitrile <=> Phenylacetic acid. Phenylacetonitrile + 2 H2O <=> Phenylacetic acid + Ammonia (R07855, EC 3.5.5.1). Catalysed by nitrilase: AMOR_40430.
- Benzonitrile <=> Benzoate. Benzonitrile + 2 H2O <=> Benzoate + Ammonia (R05591, EC 3.5.5.1). Catalysed by nitrilase: AMOR_40430.
- Benzamide <=> Benzoate. Benzamide + H2O <=> Benzoate + Ammonia (R05590, EC 3.5.1.4). Catalysed by amidase: AMOR_40160.
- 2,4-Diamino-6-nitrotoluene <=> 2,4-Diamino-6-hydroxylaminotoluene (R08034, EC 1.12.99.6, 1.2.7.1). Catalysed by pyruvate ferredoxin oxidoreductase alpha subunit: AMOR_19390; pyruvate ferredoxin oxidoreductase beta subunit: AMOR_19380, AMOR_34180; 2-oxoisovalerate/pyruvate ferredoxin oxidoreductase gamma subunit: AMOR_34150; hydrogenase large subunit: AMOR_03710, hybL_1 (AMOR_21780), hybL_2 (AMOR_31110); hydrogenase small subunit: AMOR_03720, hybS_1 (AMOR_21750), hysB (AMOR_30450), hybS_2 (AMOR_31140).
- Links (R)-(+)-Citronellal and Citronellate. (R)-(+)-Citronellal + NAD+ + H2O <=> Citronellate + NADH + H+ (R08087, EC 1.2.1.-). Catalysed by citronellol/citronellal dehydrogenase: AMOR_16730.
- Links (S)-(-)-Citronellal and Citronellate. (S)-(-)-Citronellal + NAD+ + H2O <=> Citronellate + NADH + H+ (R08096, EC 1.2.1.-). Catalysed by citronellol/citronellal dehydrogenase: AMOR_16730.
- 5-Fluoromuconolactone <=> 2-Maleylacetate. 5-Fluoromuconolactone + H2O <=> 2-Maleylacetate + Hydrofluoric acid (R08120, EC 3.1.1.45). Catalysed by carboxymethylenebutenolidase: AMOR_40290.
- 4-Fluoromuconolactone <=> 2-Maleylacetate. 4-Fluoromuconolactone + H2O <=> 2-Maleylacetate + Hydrofluoric acid (R08121, EC 3.1.1.45). Catalysed by carboxymethylenebutenolidase: AMOR_40290.
- 2,3,5-Trichlorodienelactone <=> 2,3,5-Trichloromaleylacetate. 2,3,5-Trichlorodienelactone + H2O <=> 2,3,5-Trichloromaleylacetate (R09136, EC 3.1.1.45). Catalysed by carboxymethylenebutenolidase: AMOR_40290.
- 3-Chloro-2-methyldienelactone <=> 3-Chloro-2-methylmaleylacetate. 3-Chloro-2-methyldienelactone + H2O <=> 3-Chloro-2-methylmaleylacetate (R09220, EC 3.1.1.45). Catalysed by carboxymethylenebutenolidase: AMOR_40290.
- 2-Chloro-5-methyl-cis-dienelactone <=> 2-Chloro-5-methylmaleylacetate. 2-Chloro-5-methyl-cis-dienelactone + H2O <=> 2-Chloro-5-methylmaleylacetate (R09222, EC 3.1.1.45). Catalysed by carboxymethylenebutenolidase: AMOR_40290.
- 1D-chiro-Inositol <=> 1-Keto-D-chiro-inositol. 1D-chiro-Inositol + NAD+ <=> 1-Keto-D-chiro-inositol + NADH + H+ (R09951, EC 1.1.1.369). Catalysed by myo-inositol 2-dehydrogenase / D-chiro-inositol 1-dehydrogenase: AMOR_43990, AMOR_44000.
- Links beta-Citronellol and (R)-(+)-Citronellal. beta-Citronellol + NAD+ <=> (R)-(+)-Citronellal + NADH + H+ (R10125, EC 1.1.1.-). Catalysed by citronellol/citronellal dehydrogenase: AMOR_16730.
- Links (-)-Citronellol and (S)-(-)-Citronellal. (-)-Citronellol + NAD+ <=> (S)-(-)-Citronellal + NADH + H+ (R10126, EC 1.1.1.-). Catalysed by citronellol/citronellal dehydrogenase: AMOR_16730.
- 3,24-Dioxocholest-4-en-26-oyl-CoA <=> 3-Oxochol-4-en-24-oyl-CoA. 3,24-Dioxocholest-4-en-26-oyl-CoA + CoA <=> 3-Oxochol-4-en-24-oyl-CoA + Propanoyl-CoA (R13467, EC 2.3.1.16). Catalysed by acetyl-CoA acyltransferase: AMOR_05010, fadI.
- 3,22-Dioxochol-4-en-24-oyl-CoA <=> 3-Oxopregnene-20-carboxyl-CoA. 3,22-Dioxochol-4-en-24-oyl-CoA + CoA <=> 3-Oxopregnene-20-carboxyl-CoA + Acetyl-CoA (R13471, EC 2.3.1.16). Catalysed by acetyl-CoA acyltransferase: AMOR_05010, fadI.
- 3-[(3aS,4S,5R,7aS)-5-Hydroxy-7a-methyl-1-oxooctahydro-1H-inden-4-yl]-3-oxopropanoyl-CoA <=> (3aS,4S,5R,7aS)-5-Hydroxy-7a-methyl-1-oxooctahydro-1H-indene-4-carboxyl-CoA + Acetyl-CoA. 3-[(3aS,4S,5R,7aS)-5-Hydroxy-7a-methyl-1-oxooctahydro-1H-inden-4-yl]-3-oxopropanoyl-CoA + CoA <=> (3aS,4S,5R,7aS)-5-Hydroxy-7a-methyl-1-oxooctahydro-1H-indene-4-carboxyl-CoA + Acetyl-CoA (R13479, EC 2.3.1.16). Catalysed by acetyl-CoA acyltransferase: AMOR_05010, fadI.
- 9-Carboxy-6-methyl-3,7-dioxononanoyl-CoA <=> 7-Carboxy-4-methyl-5-oxoheptanoyl-CoA. 9-Carboxy-6-methyl-3,7-dioxononanoyl-CoA + CoA <=> 7-Carboxy-4-methyl-5-oxoheptanoyl-CoA + Acetyl-CoA (R13483, EC 2.3.1.16). Catalysed by acetyl-CoA acyltransferase: AMOR_05010, fadI.

Other genes on the map:
- AMOR_05590: alpha-methylacyl-CoA racemase [K01796; EC 5.1.99.4]
- AMOR_32420: (2Fe-2S) ferredoxin [K04755]
- AMOR_50670: glucose dehydrogenase [K22969; EC 1.1.1.47]

Modules complete in this genome:
- Pentose phosphate pathway (Pentose phosphate cycle) (M00004)
- Pentose phosphate pathway, oxidative phase, glucose-6P => ribulose-5P (M00006)
- Pentose phosphate pathway, non-oxidative phase, fructose-6P => ribose-5P (M00007)
- Assimilatory nitrate reduction, nitrate => ammonia (M00531)
- Phosphate acetyltransferase-acetate kinase pathway, acetyl-CoA => acetate (M00579)
- CAM (Crassulacean acid metabolism), dark (M00168)
- CAM (Crassulacean acid metabolism), light (M00169)
- Nitrogen fixation, nitrogen => ammonia (M00175)
